Streptomycin biosynthesis in Halomonas elongata
Subsystem of Halomonas_elongata_DL7_SEED_model (elenagasl/regolith-fertilization-models), a genome-scale metabolic model of Halomonas elongata. It holds 7 reactions and 9 genes.
The model file names no subsystems; reactions are grouped by the subsystem or pathway that their identifiers have in BiGG, VMH, KEGG or MetaCyc, so a group may be only a fragment of its pathway.

1. dTTP:alpha-D-glucose-1-phosphate thymidylyltransferase, EC 2.7.7.24
   Glucose-1-phosphate + TTP ⇌ PPi + dTDPglucose  (cytosol_0)
   Genes: fig|2746.29.peg.1537 or fig|2746.29.peg.2766

2. dTDPglucose 4,6-hydro-lyase, EC 4.2.1.46
   dTDPglucose → H2O + dTDP-4-oxo-6-deoxy-D-glucose  (cytosol_0)
   Genes: fig|2746.29.peg.1536

3. dTDP-4-dehydro-6-deoxy-D-glucose 3,5-epimerase, EC 5.1.3.13
   dTDP-4-oxo-6-deoxy-D-glucose → dTDP-4-oxo-L-rhamnose  (cytosol_0)
   Genes: unknown gene

4. dTDP-6-deoxy-L-mannose:NADP+ 4-oxidoreductase, EC 1.1.1.133
   NADP + dTDP-rhamnose ⇌ NADPH + H+ + dTDP-4-oxo-L-rhamnose  (cytosol_0)
   Genes: fig|2746.29.peg.281 or fig|2746.29.peg.281

5. 1D myo Inositol 3 phosphate phosphohydrolase, EC 3.1.3.25
   H2O + Inositol 3-phosphate → Phosphate + L-Inositol  (cytosol_0)
   Genes: fig|2746.29.peg.422 or fig|2746.29.peg.1701

6. myo-Inositol:NAD+ 2-oxidoreductase, EC 1.1.1.18
   NAD + L-Inositol ⇌ NADH + H+ + 2-Inosose  (cytosol_0)
   Genes: fig|2746.29.peg.2406 or fig|2746.29.peg.3609

7. ATP:D-glucose 6-phosphotransferase, EC 2.7.1.1, 2.7.1.2
   ATP + D-Glucose ⇌ ADP + H+ + D-glucose-6-phosphate  (cytosol_0)
   Genes: fig|2746.29.peg.2916

Genes: fig|2746.29.peg.1536, fig|2746.29.peg.2406, fig|2746.29.peg.3609, fig|2746.29.peg.1537, fig|2746.29.peg.2766, fig|2746.29.peg.422, fig|2746.29.peg.1701, fig|2746.29.peg.2916, fig|2746.29.peg.281